Path2Models BMID000000141796: Selenocompound metabolism
Organism: Desulfococcus oleovorans (strain DSM 6200 / Hxd3)
10 reactions and 13 genes.
The model assigns no subsystems; reactions are grouped by the KEGG pathway of their KEGG reaction, so a group may be only a fragment of its pathway. Arrows are two-way because the pipeline did not curate directions.

1. Hydrogen selenide:NADP+ oxidoreductase, EC 1.8.1.2, 1.8.1.9
   2 H(+) + 3 H2O + 3 NADP(+) + hydrogen selenide ⇌ 5 H(+) + selenous acid + 3 NADPH  (intracellular)
   Genes: Dole_1512
   KEGG R03596

2. R09367
   H(+) + selenous acid + 4 glutathione ⇌ glutathione disulfide(2-) + 3 H2O + selenodiglutathione(2-)  (intracellular)
   KEGG R09367

3. ATP:selenide, water phosphotransferase, EC 2.7.9.3
   H2O + ATP + hydrogen selenide ⇌ H(+) + selenophosphate + AMP + phosphate  (intracellular)
   Genes: Dole_3249 or MetaCyc_GHF3_3298_MONOMER
   KEGG R03595

4. selenophosphate:L-seryl-tRNASec selenium transferase, EC 2.9.1.1
   H(+) + phosphate + L-selenocysteinyl-tRNA(Sec) ⇌ selenophosphate + L-seryl-tRNA(Sec)  (intracellular)
   Genes: Dole_3060 or MetaCyc_GHF3_3106_MONOMER
   KEGG R08219

5. ATP:selenate adenylyltransferase, EC 2.7.7.4
   2 H(+) + selenic acid + ATP ⇌ 2 H(+) + diphosphate(3-) + adenosine 5'-phosphoselenate  (intracellular)
   Genes: Dole_1002 or Dole_1013 or MetaCyc_GHF3_1023_MONOMER or MetaCyc_GHF3_1034_MONOMER
   KEGG R04929

6. Selenomethionine:tRNAMet ligase (AMP-forming), EC 6.1.1.10
   diphosphate(3-) + AMP + Sem-tRNA(Met) ⇌ L-selenomethionine + ATP + tRNA(Met)  (intracellular)
   Genes: Dole_3204
   KEGG R04773

7. 5-methyltetrahydropteroyltri-L-glutamate:L-selenohomocysteine Se-methyltransferase, EC 2.1.1.13, 2.1.1.14
   5 H(+) + L-selenomethionine + tetrahydropteroyltri-L-glutamate(4-) ⇌ 5 H(+) + selenohomocysteine + 5-methyltetrahydropteroyltri-L-glutamate(4-)  (intracellular)
   Genes: Dole_2853 or Dole_2958
   KEGG R09365

8. methaneselenol:NADP+ oxidoreductase, EC 1.8.1.9
   2 H2O + 2 NADP(+) + methylselenol ⇌ 2 H(+) + Methylselenic acid + 2 NADPH  (intracellular)
   Genes: Dole_1512
   KEGG R09372

9. O-phosphorylhomoserine:selenocysteine Se-(3-amino-3-carboxypropyl)transferase, EC 2.5.1.-, 2.5.1.48
   H(+) + O-phosphonato-L-homoserine(2-) + L-selenocysteine zwitterion ⇌ H(+) + L-selenocystathionine + phosphate  (intracellular)
   Genes: Dole_1401
   KEGG R04944

10. O4-succinyl-L-homoserine:L-selenocysteine Se-(3-amino-3-carboxypropyl)transferase, EC 2.5.1.48
   H(+) + L-selenocystathionine + succinate(2-) ⇌ L-selenocysteine zwitterion + O-succinyl-L-homoserinate(1-)  (intracellular)
   Genes: Dole_1401
   KEGG R04946

Genes: Dole_1512, Dole_3249, MetaCyc_GHF3_3298_MONOMER, Dole_3204, Dole_1401, Dole_1002, Dole_1013, MetaCyc_GHF3_1023_MONOMER, MetaCyc_GHF3_1034_MONOMER, Dole_3060, MetaCyc_GHF3_3106_MONOMER, Dole_2853, Dole_2958